# Homologous recombination - Pseudomonas aeruginosa B18
KEGG pathway sech03440
Organism: Pseudomonas aeruginosa B18 (Prokaryotes > Bacteria > other Gammaproteobacteria > Pseudomonas)
Projected from a reference pathway through KEGG orthologs, so not all of it need apply to this organism.
Class: Genetic Information Processing > Replication and repair

Genes:
  B18_12255: polyribonucleotide nucleotidyltransferase [K00962; EC 2.7.7.8]
  B18_16505: crossover junction endodeoxyribonuclease RuvC [K01159; EC 3.1.21.10]
  B18_11200: replicative DNA helicase [K02314; EC 5.6.2.3]
  B18_25165: replicative DNA helicase [K02314; EC 5.6.2.3]
  B18_26720: replicative DNA helicase [K02314; EC 5.6.2.3]
  B18_04970: DNA primase [K02316; EC 2.7.7.101]
  B18_08295: DNA polymerase I [K02335; EC 2.7.7.7]
  B18_01185: DNA polymerase III subunit alpha [K02337; EC 2.7.7.7]
  B18_07900: DNA polymerase III subunit beta [K02338; EC 2.7.7.7]
  B18_02205: DNA polymerase III subunit chi [K02339; EC 2.7.7.7]
  B18_02990: DNA polymerase III subunit delta [K02340; EC 2.7.7.7]
  B18_27775: DNA polymerase III subunit delta' [K02341; EC 2.7.7.7]
  B18_20945: DNA polymerase III subunit epsilon [K02342; EC 2.7.7.7]
  B18_29135: DNA polymerase III subunit epsilon [K02342; EC 2.7.7.7]
  B18_19435: DNA polymerase III subunit gamma/tau [K02343; EC 2.7.7.7]
  B18_04305: single-strand DNA-binding protein [K03111]
  B18_14955: DNA repair protein SbcC/Rad50 [K03546]
  B18_14960: DNA repair protein SbcD/Mre11 [K03547]
  B18_16510: holliday junction DNA helicase RuvA [K03550]
  B18_16515: holliday junction DNA helicase RuvB [K03551; EC 5.6.2.4]
  B18_01070: recombination protein RecA [K03553]
  B18_01065: regulatory protein [K03565]
  B18_14950: exodeoxyribonuclease V alpha subunit [K03581; EC 3.1.11.5]
  B18_14945: exodeoxyribonuclease V beta subunit [K03582; EC 3.1.11.5]
  B18_14940: exodeoxyribonuclease V gamma subunit [K03583; EC 3.1.11.5]
  B18_15460: DNA repair protein RecO (recombination protein O) [K03584]
  B18_07895: DNA replication and repair protein RecF [K03629]
  B18_12135: DNA repair protein RecN (Recombination protein N) [K03631]
  B18_26140: ATP-dependent DNA helicase RecQ [K03654; EC 5.6.2.4]
  B18_29725: ATP-dependent DNA helicase RecQ [K03654; EC 5.6.2.4]
  B18_09070: ATP-dependent DNA helicase RecG [K03655; EC 5.6.2.4]
  B18_08540: DNA helicase II / ATP-dependent DNA helicase PcrA [K03657; EC 5.6.2.4]
  B18_10590: primosomal protein N' (replication factor Y) (superfamily II helicase) [K04066; EC 5.6.2.4]
  B18_26085: DUF4011 domain-containing protein [K04067]
  B18_19445: recombination protein RecR [K06187]
  B18_01605: single-stranded-DNA-specific exonuclease [K07462; EC 3.1.-.-]
